SRR9222308.asm1 (Gibbons-Lab/2021_microbiome_course_data): Oxidoreduction of electron transfer metabolites
Organism: an organism or community that the file does not name
4 reactions and 6 genes.
The model file names no subsystems; reactions are grouped by the subsystem or pathway that their identifiers have in BiGG, VMH, KEGG or MetaCyc, so a group may be only a fragment of its pathway.

- Carbon monoxide + Oxidized ferredoxin + H2O -> CO2 + Reduced ferredoxin + 2 H+ in the cytosol. CO2FO, encoded by k79_41_24.
- Oxidized ferredoxin + Hydrogen -> Reduced ferredoxin + 2 H+ in the cytosol. FNRR3, encoded by k79_74_102 or k79_83_16.
- 4.5 H+ [cytosol] + NADH [cytosol] + Ubiquinone-8 [cytosol] -> 3.5 H+ [extracellular space] + NAD+ [cytosol] + Ubiquinol-8 [cytosol]. NADH dehydrogenase (ubiquinone-8 & 3.5 protons) (EC 1.6.5.3), encoded by k79_74_102 and k79_74_103 and k79_74_111.
- H+ + NADPH + Succinyl-CoA <-> CoA + NADP+ + Succinic semialdehyde in the cytosol. Succinyl-coA reductase (NADPH) (EC 1.2.1.76), encoded by k79_74_32.

Genes: k79_41_24, k79_74_102, k79_83_16, k79_74_103, k79_74_111, k79_74_32